Purine metabolism in Homo sapiens
Subsystem of Generic genome-scale metabolic model of Homo sapiens (vttresearch/Comp2GPR), a genome-scale metabolic model of Homo sapiens. It holds 27 reactions and 29 genes.
The model file names no subsystems; reactions are grouped by the subsystem or pathway that their identifiers have in BiGG, VMH, KEGG or MetaCyc, so a group may be only a fragment of its pathway.

1. ATP:AMP phosphotransferase (MAR04004), EC 2.7.4.3
   2 ADP <-> AMP + ATP  (mitochondria)
   Genes: AK2 or AK6 or AK1 or AK7 or AK3 or AK5 or AK9 or AK4 or AK8 or TAF9
   Evidence: PMID 16798851, 1969292, 211388, 6182143, 6244157

2. ATP:adenosine 5'-phosphotransferase (MAR04083), EC 2.7.1.20
   adenosine + ATP -> ADP + AMP + H+  (mitochondria)
   Genes: ADK or DCK

3. ATP:IDP phosphotransferase (MAR04291), EC 2.7.4.6
   ADP + ITP <-> ATP + IDP  (cytosol)
   Genes: NME3 or NME4 or NME6 or NME1 or NME2
   Evidence: PMID 11768308

4. dATP:pyruvate 2-O-phosphotransferase (MAR04421), EC 2.7.1.40
   dADP + H+ + PEP -> dATP + pyruvate  (cytosol)
   Genes: PKM or PKLR
   Evidence: PMID 1009117, 7154942

5. dGTP:pyruvate 2-O-phosphotransferase (MAR04573), EC 2.7.1.40
   dGDP + H+ + PEP -> dGTP + pyruvate  (cytosol)
   Genes: PKM or PKLR
   Evidence: PMID 1009117, 7154942

6. ATP:deoxyguanosine 5'-phosphotransferase (MAR04600), EC 2.7.1.113
   ATP + deoxyguanosine -> ADP + dGMP + H+  (cytosol)
   Genes: DGUOK
   Evidence: PMID 15748706

7. 2'-deoxyadenosine 5'-triphosphate:oxydized-thioredoxin 2'-oxidoreductase (MAR04611), EC 1.17.4.1
   ATP + thioredoxin -> dATP + H2O + oxidized thioredoxin  (cytosol)
   Genes: (RRM1 and RRM2) or (RRM1 and RRM2B)
   Evidence: PMID 6121703, 8074691

8. 2'-deoxyguanosine 5'-triphosphate:oxydized-thioredoxin 2'-oxidoreductase (MAR04614), EC 1.17.4.1
   GTP + thioredoxin -> dGTP + H2O + oxidized thioredoxin  (cytosol)
   Genes: (RRM1 and RRM2) or (RRM1 and RRM2B)
   Evidence: PMID 6121703, 8074691

9. ATP:deoxyadenosine 5'-phosphotransferase (MAR04633), EC 2.7.1.76
   ATP + deoxyadenosine -> ADP + dAMP + H+  (cytosol)
   Evidence: PMID 11812127, 202960

10. ATP:ADP phosphatransferase (MAR04907)
   ADP [lysosome] + ATP [cytosol] -> ADP [cytosol] + ATP [lysosome]
   Genes: NME3 or NME4 or NME7 or AK9 or NME6 or NME1 or NME2
   Evidence: PMID 1459, 18406340, 8132483, 14598172

11. 2'-deoxyadenosine 5'-diphosphate:oxidized-thioredoxin 2'-oxidoreductase (MAR05415), EC 1.17.4.1
   dADP + H2O + mitooxidized thioredoxin -> ADP + mitothioredoxin  (mitochondria)
   Genes: (RRM1 and RRM2) or (RRM1 and RRM2B)
   Evidence: PMID 5553404, 5671058

12. 2'-deoxyguanosine 5'-diphosphate:oxidized-thioredoxin 2'-oxidoreductase (MAR05416), EC 1.17.4.1
   dGDP + H2O + mitooxidized thioredoxin -> GDP + mitothioredoxin  (mitochondria)
   Genes: (RRM1 and RRM2) or (RRM1 and RRM2B)
   Evidence: PMID 5553404, 5671058

13. Allantoate amidinohydrolase (MAR06601), EC 3.5.3.4
   allantoate + H2O -> urea + ureidoglycolate  (cytosol)
   Genes: ALLC

14. urate:oxygen oxidoreductase (MAR06611), EC 1.7.3.3
   H2O + O2 + urate <-> 5-hydroxyisourate + H2O2  (cytosol)

15. ATP:GDP phosphotransferase (MAR07882), EC 2.7.4.6
   ADP + GTP <-> ATP + GDP  (nucleus)
   Genes: NME1 or NME2

16. ATP:UDP phosphotransferase (MAR07884), EC 2.7.4.6
   ADP + UTP <-> ATP + UDP  (nucleus)
   Genes: NME1 or NME2

17. ATP:CDP phosphotransferase (MAR07885), EC 2.7.4.6
   ADP + CTP <-> ATP + CDP  (nucleus)
   Genes: NME1 or NME2

18. ATP:dTDP phosphotransferase (MAR07887), EC 2.7.4.6
   ADP + dTTP <-> ATP + dTDP  (nucleus)
   Genes: NME1 or NME2

19. ATP:dGDP phosphotransferase (MAR07888), EC 2.7.4.6
   ADP + dGTP <-> ATP + dGDP  (nucleus)
   Genes: NME1 or NME2

20. ATP:dUDP phosphotransferase (MAR07889), EC 2.7.4.6
   ADP + dUTP <-> ATP + dUDP  (nucleus)
   Genes: NME1 or NME2

21. ATP:dCDP phosphotransferase (MAR07891), EC 2.7.4.6
   ADP + dCTP <-> ATP + dCDP  (nucleus)
   Genes: NME1 or NME2

22. ATP:dADP phosphotransferase (MAR07892), EC 2.7.4.6
   ADP + dATP <-> ATP + dADP  (nucleus)
   Genes: NME1 or NME2

23. ATP:IDP phosphotransferase (MAR07893), EC 2.7.4.6
   ADP + ITP <-> ATP + IDP  (nucleus)
   Genes: NME1 or NME2

24. deoxyadenosine aminohydrolase (MAR08473), EC 3.5.4.4
   deoxyadenosine + H2O -> deoxyinosine + NH3  (extracellular)
   Genes: ADA

25. P1,P4-bis(5'-guanosyl)-tetraphosphate guanylylhydrolase (MAR09484), EC 3.6.1.17
   H2O + P1,P4-bis(5-guanosyl)-tetraphosphate -> GMP + GTP + 2 H+  (cytosol)
   Genes: NUDT2

26. P1,P3-bis(5'-adenosyl)-triphosphate adenylohydrolase (MAR09497), EC 3.6.1.29
   apppA + H2O -> ADP + AMP + 2 H+  (cytosol)
   Genes: FHIT

27. ureidoimidazoline (2-oxo-4-hydroxy-4-carboxy-5-) decarboxylase (MAR10116), EC 4.1.1.97
   H+ + 5-Hydroxy-2-oxo-4-ureido-2,5-dihydro-1H-imidazole-5-carboxylate -> allantoin + CO2  (cytosol)
   Genes: URAD
   Evidence: PMID 16462750

Genes: AK2, AK6, AK1, AK7, AK3, AK5, AK9, AK4, AK8, TAF9, ADK, DCK, NME3, NME4, NME6, NME1, NME2, PKM, PKLR, DGUOK, RRM1, RRM2, RRM2B, NME7, ALLC, ADA, NUDT2, FHIT, URAD